Mismatch repair - Methylomonas sp. EFPC1
KEGG pathway meep03430
Organism: Methylomonas sp. EFPC1 (Prokaryotes > Bacteria > other Gammaproteobacteria > Methylomonas)
Projected from a reference pathway through KEGG orthologs, so not all of it need apply to this organism.
Only part of this genome's gene assignments is listed here.
Class: Genetic Information Processing > Replication and repair

Genes:
* sbcB (JWZ98_11795): exodeoxyribonuclease I [K01141; EC 3.1.11.1]
* dnaE (JWZ98_14340): DNA polymerase III subunit alpha [K02337; EC 2.7.7.7]
* JWZ98_03525: 3'-5' exoribonuclease [K02342; EC 2.7.7.7]
* dnaX (JWZ98_19475): DNA polymerase III subunit gamma/tau [K02343; EC 2.7.7.7]
* JWZ98_06435: DNA mismatch repair protein MutS [K03555]
* mutS (JWZ98_10405): DNA mismatch repair protein MutS [K03555]
* mutL (JWZ98_07125): DNA mismatch repair protein MutL [K03572]
* uvrD (JWZ98_06595): ATP-dependent DNA helicase UvrD/PcrA/SRS2 [K03657; EC 5.6.2.4]
* recJ (JWZ98_09065): single-stranded-DNA-specific exonuclease [K07462; EC 3.1.-.-]
